One subsystem of 2702.334 (emmamglass/Gardnerella_Pangenome), a genome-scale metabolic model of Gardnerella vaginalis: 4 reactions and 4 genes.
The model file names no subsystems; reactions are grouped by the subsystem or pathway that their identifiers have in BiGG, VMH, KEGG or MetaCyc, so a group may be only a fragment of its pathway.
Identifiers like hde:HDEF_2129 are KEGG genes, often of other species, which seem to stand in for this genome's matching genes.

1. Glyoxalase Ii, EC 3.1.2.6
   (R)-S-Lactoylglutathione + H2O <-> GSH + D-Lactate + H+  (cytosol)
   Genes: hde:HDEF_2129

2. NTP:pyruvate O2-phosphotransferase, EC 2.7.1.40
   NTP + Pyruvate <-> NDP + Phosphoenolpyruvate + H+  (cytosol)
   Genes: gva:HMPREF0424_0607

3. Phosphoenolpyruvate Carboxylase, EC 4.1.1.31
   H2O + CO2 + Phosphoenolpyruvate <-> Phosphate + Oxaloacetate + H+  (cytosol)
   Genes: gva:HMPREF0424_0018

4. Pyruvate Formate Lyase, EC 2.3.1.54
   CoA + Pyruvate <-> Acetyl-CoA + Formate  (cytosol)
   Genes: gva:HMPREF0424_0886

Genes: hde:HDEF_2129, gva:HMPREF0424_0018, gva:HMPREF0424_0607, gva:HMPREF0424_0886

Subsystem: Pyruvate metabolism